AGORA2 Pseudomonas stutzeri T13: Starch and sucrose metabolism
Organism: Pseudomonas stutzeri T13
16 reactions and 15 genes.
Reactions are grouped by the subsystem they have in other AGORA2 strains.

reaction | equation | compartment | EC | gene rule | PMID
Alpha-Amylase, Extracellular (Strch1 -> Strch2), periplasmatic | 8 H2O + starch, structure 1 (1,6-{7[1,4-Glc], 4[1,4-Glc]}) => 8 D-glucose + starch, structure 2 (1,6-{2[1,4-Glc], [1,4-Glc]}) | periplasm | - | - | -
Oligo-1, 6-Glucosidase (Strch2 ->Strch3), Extracellular, periplasmatic | H2O + starch, structure 2 (1,6-{2[1,4-Glc], [1,4-Glc]}) => D-glucose + Maltose | periplasm | - | - | -
1,4-beta-D-Glucan glucohydrolase, reversible | cellobiose + H2O <=> 2 beta D-glucose | cytoplasm | 3.2.1.21 | B319_RS0108210 | -
glycogen synthase (ADPGlc) | ADP alpha-D-glucoside(2-) => ADP + Glycogen + H+ | cytoplasm | 2.4.1.21 | B319_RS0108400 | -
glycogen phosphorylase | Glycogen + phosphate => D-Glucose 1-phosphate | cytoplasm | - | B319_RS0120815 or B319_RS0121595 | -
maltose-6-phosphate hydrolase | H2O + Maltose 6-phosphate => D-Glucose 6-phosphate + D-glucose | cytoplasm | 3.2.1.122 | - | -
alpha,alpha-trehalose-phosphate synthase (UDP-forming) | D-Glucose 6-phosphate + UDPglucose => H+ + alpha,alpha-Trehalose 6-phosphate + UDP | cytoplasm | 2.4.1.15 | B319_RS0109825 | -
trehalose-phosphatase | H2O + alpha,alpha-Trehalose 6-phosphate => phosphate + Trehalose | cytoplasm | 3.1.3.12 | B319_RS0109820 | -
maltose trehalose isomerase | Trehalose <=> Maltose | cytoplasm | 5.4.99.16 | B319_RS0108320 or B319_RS0104510 or B319_RS0119205 | -
Amylomaltase (maltotriose) | Maltose + maltotriose => D-glucose + Maltotetraose | cytoplasm | 2.4.1.25 | B319_RS0108390 | -
Amylomaltase (maltotetraose) | Maltose + Maltotetraose => D-glucose + maltopentaose | cytoplasm | 2.4.1.25 | B319_RS0108390 | -
Amylomaltase (maltopentaose) | Maltose + maltopentaose => D-glucose + Maltohexaose | cytoplasm | 2.4.1.25 | B319_RS0108390 | -
Amylomaltase (maltohexaose) | Maltose + Maltohexaose => D-glucose + maltoheptaose | cytoplasm | 2.4.1.25 | B319_RS0108390 | -
Alpha-Glucosidase | H2O + Maltose => 2 D-glucose | cytoplasm | 3.2.1.20 | B319_RS0104505 or B319_RS0100300 or B319_RS0116340 | -
maltose O-acetyltransferase | Acetyl-CoA + Maltose <=> Acetyl-maltose + CoA | cytoplasm | 2.3.1.79 | B319_RS0116345 | -
Alpha, Alpha-Trehalase | H2O + Trehalose => 2 D-glucose | cytoplasm | 3.2.1.28 | B319_RS0102315 | -